mycolyl-arabinogalactan-peptidoglycan complex biosynthesis in an organism or community that the file does not name
Subsystem of akk_GCF_000020225.1 (Zhangjyfree/fast-mic-manuscript), a genome-scale metabolic model of an organism or community that the file does not name. It holds 3 reactions and 1 gene.

reaction | equation | compartment | EC | gene rule | PMID
UDPglucose 4-epimerase | UDP-glucose <-> UDP-galactose | cytosol | 5.1.3.2 | NC_010655_1_1128 | -
UDP-N-acetyl-D-glucosamine 4-epimerase | UDP-N-acetylglucosamine <-> UDP-N-acetyl-D-galactosamine | cytosol | 5.1.3.2 | NC_010655_1_1128 | -
dTDPglucose 4-epimerase | dTDPglucose <-> dTDP-galactose | cytosol | 5.1.3.2 | NC_010655_1_1128 | -